One subsystem of GCA_000742135.1 (dienerlab/2026_strain_course), a genome-scale metabolic model of an organism or community that the file does not name: 10 reactions and 8 genes.

1. 5-Methyltetrahydrofolate:L-homocysteine S-methyltransferase, EC 2.1.1.13
   Homocysteine + 5-Methyltetrahydrofolate → L-Methionine + Tetrahydrofolate  (cytosol)
   Genes: KN046818_1_336
   KEGG R00946; MetaNetX MNXR101481

2. Formate:tetrahydrofolate ligase (ADP-forming), EC 6.3.4.3
   ATP + Formate + Tetrahydrofolate → Phosphate + ADP + 10-Formyltetrahydrofolate  (cytosol)
   KEGG R00943; MetaNetX MNXR99672

3. 10-Formyltetrahydrofolate amidohydrolase, EC 3.5.1.10
   H2O + 10-Formyltetrahydrofolate → H+ + Formate + Tetrahydrofolate  (cytosol)
   Genes: KN046818_1_2590
   KEGG R00944; MetaNetX MNXR99669

4. 5,10-Methylenetetrahydrofolate:glycine hydroxymethyltransferase, EC 2.1.2.1
   H2O + Glycine + 5-10-Methylenetetrahydrofolate ⇌ L-Serine + Tetrahydrofolate  (cytosol)
   Genes: KN046818_1_3682
   KEGG R00945; MetaNetX MNXR100142

5. 5,10-methylenetetrahydromethanopterin:glycine hydroxymethyltransferase, EC 2.1.2.1
   L-Serine + H4MPT → H2O + Glycine + 5,10-Methylenetetrahydromethanopterin  (cytosol)
   Genes: KN046818_1_3682 Closed in the default model.

6. glycine synthase, EC 1.4.4.2
   NAD + Glycine + Tetrahydrofolate → CO2 + NH3 + NADH + 5-10-Methylenetetrahydrofolate  (cytosol)
   Genes: KN046818_1_3212 or KN046818_1_3222
   KEGG R01221; MetaNetX MNXR100330

7. 5,10-methylenetetrahydrofolate:NADP+ oxidoreductase, EC 1.5.1.5
   NADP + 5-10-Methylenetetrahydrofolate ⇌ NADPH + 5-10-Methenyltetrahydrofolate  (cytosol)
   Genes: KN046818_1_959
   KEGG R01220; MetaNetX MNXR101749

8. 5,10-Methenyltetrahydrofolate 5-hydrolase(decyclizing), EC 3.5.4.9
   H2O + 5-10-Methenyltetrahydrofolate ⇌ H+ + 10-Formyltetrahydrofolate  (cytosol)
   Genes: KN046818_1_959
   KEGG R01655; MetaNetX MNXR101748

9. 5-Formyltetrahydrofolate cyclo-ligase (ADP-forming), EC 6.3.3.2
   ATP + 5-Formyltetrahydrofolate → Phosphate + ADP + 5-10-Methenyltetrahydrofolate  (cytosol)
   Genes: KN046818_1_3204
   KEGG R02301; MetaNetX MNXR99668

10. 5-methyltetrahydropteroyltri-L-glutamate:L-selenohomocysteine Se-methyltransferase, EC 2.1.1.13
   5-Methyltetrahydropteroyltri-L-glutamate + Selenohomocysteine ⇌ Tetrahydropteroyltri-L-glutamate + Selenomethionine  (cytosol)
   Genes: KN046818_1_336 or KN046818_1_4807

Subsystem: folate transformations I